Arginine and proline metabolism in an organism or community that the file does not name
Subsystem of V_parvula (behzadk/ParaGEM), a genome-scale metabolic model of an organism or community that the file does not name. It holds 23 reactions and 19 genes.
The model file names no subsystems; reactions are grouped by the subsystem or pathway that their identifiers have in BiGG, VMH, KEGG or MetaCyc, so a group may be only a fragment of its pathway.

1. Acetylglutamate kinase, EC 2.7.2.8
   N-Acetyl-L-glutamate + ATP → N-Acetyl-L-glutamyl 5-phosphate + ADP  (cytosol)
   Genes: ACZ24985_1

2. N-acetyl-g-glutamyl-phosphate reductase, EC 1.2.1.38
   N-Acetyl-L-glutamate 5-semialdehyde + NADP+ + Phosphate ⇌ N-Acetyl-L-glutamyl 5-phosphate + H+ + NADPH  (cytosol)
   Genes: ACZ24986_1

3. Adenosylmethionine decarboxylase, EC 4.1.1.50
   S-Adenosyl-L-methionine + H+ → S-Adenosylmethioninamine + CO2  (cytosol)
   Genes: ACZ24122_1

4. Spermidine synthase, EC 2.5.1.16
   S-Adenosylmethioninamine + Putrescine → 5-Methylthioadenosine + H+ + Spermidine  (cytosol)
   Genes: ACZ25047_1

5. 5  methylthioadenosine phosphorylase, EC 2.4.2.28
   5-Methylthioadenosine + Phosphate → Adenine + 5-Methylthio-5-deoxy-D-ribose 1-phosphate  (cytosol)
   Genes: ACZ24630_1

6. 5-methylthioribose-1-phosphate isomerase, EC 5.3.1.23
   5-Methylthio-5-deoxy-D-ribose 1-phosphate ⇌ 5-Methylthio-5-deoxy-D-ribulose 1-phosphate  (cytosol)
   Genes: ACZ24629_1

7. 5-Methylthio-5-deoxy-D-ribulose 1-phosphate dehydratase, EC 4.2.1.109
   5-Methylthio-5-deoxy-D-ribulose 1-phosphate → H2O + 2,3-diketo-5-methylthio-1-phosphopentane  (cytosol)

8. 2,3-diketo-5-methylthio-1-phosphopentane degradation reaction
   3 H2O + 2 NAD+ + 2,3-diketo-5-methylthio-1-phosphopentane → Formate + 4 H+ + 2 NADH + Phosphate + 2-keto-4-methylthiobutyrate  (cytosol)

9. 2-keto-4-methylthiobutyrate transamination, EC 2.6.1.5, 2.6.1.57
   L-Glutamate + 2-keto-4-methylthiobutyrate → 2-Oxoglutarate + L-Methionine  (cytosol)
   Genes: ACZ24786_1

10. 4-aminobutyrate transaminase, EC 2.6.1.19
   4-Aminobutanoate + 2-Oxoglutarate → L-Glutamate + Succinic semialdehyde  (cytosol)
   Genes: ACZ25099_1

11. Acetylornithine transaminase, EC 2.6.1.11
   N2-Acetyl-L-ornithine + 2-Oxoglutarate ⇌ N-Acetyl-L-glutamate 5-semialdehyde + L-Glutamate  (cytosol)
   Genes: ACZ24984_1

12. Glutamate 5-kinase, EC 2.7.2.11
   ATP + L-Glutamate → ADP + L-Glutamate 5-phosphate  (cytosol)
   Genes: ACZ24494_1

13. Glutamate-5-semialdehyde dehydrogenase, EC 1.2.1.41
   L-Glutamate 5-phosphate + H+ + NADPH → L-Glutamate 5-semialdehyde + NADP+ + Phosphate  (cytosol)
   Genes: ACZ24495_1

14. L-glutamate 5-semialdehyde dehydratase (spontaneous)
   L-Glutamate 5-semialdehyde → 1-Pyrroline-5-carboxylate + H+ + H2O  (cytosol)
   Genes: none (spontaneous)

15. Pyrroline-5-carboxylate reductase, EC 1.5.1.2
   1-Pyrroline-5-carboxylate + 2 H+ + NADPH → NADP+ + L-Proline  (cytosol)
   Genes: ACZ25106_1

16. Pyrroline-5-carboxylate reductase(nadh), EC 1.5.99.8
   1-Pyrroline-5-carboxylate + 2 H+ + NADH → NAD+ + L-Proline  (cytosol)
   Genes: ACZ25106_1

17. Carbamoyl-phosphate synthase (glutamine-hydrolysing), EC 6.3.5.5
   2 ATP + L-Glutamine + H2O + Bicarbonate → 2 ADP + Carbamoyl phosphate + L-Glutamate + 2 H+ + Phosphate  (cytosol)
   Genes: ACZ24248_1 and ACZ24249_1

18. Ornithine carbamoyltransferase, EC 2.1.3.3
   Carbamoyl phosphate + Ornithine ⇌ L-Citrulline + H+ + Phosphate  (cytosol)
   Genes: ACZ24950_1 or ACZ24987_1

19. Argininosuccinate synthase, EC 6.3.4.5
   L-Aspartate + ATP + L-Citrulline → AMP + N(omega)-(L-Arginino)succinate + H+ + Diphosphate  (cytosol)
   Genes: ACZ25244_1

20. Argininosuccinate lyase, EC 4.3.2.1
   N(omega)-(L-Arginino)succinate ⇌ L-Arginine + Fumarate  (cytosol)
   Genes: ACZ25243_1

21. Arginine decarboxylase, EC 4.1.1.19
   L-Arginine + H+ → Agmatine + CO2  (cytosol)
   Genes: ACZ24293_1

22. Agmatinase, EC 3.5.3.11
   Agmatine + H2O → Putrescine + Urea  (cytosol)

23. Ornithine Decarboxylase, EC 4.1.1.17
   H+ + Ornithine → CO2 + Putrescine  (cytosol)
   Genes: ACZ24293_1

Genes: ACZ25099_1, ACZ24985_1, ACZ24984_1, ACZ24122_1, ACZ24986_1, ACZ24293_1, ACZ25243_1, ACZ25244_1, ACZ24248_1, ACZ24249_1, ACZ24495_1, ACZ24494_1, ACZ24630_1, ACZ24629_1, ACZ24950_1, ACZ24987_1, ACZ25106_1, ACZ25047_1, ACZ24786_1